Reactions with no subsystem in Escherichia coli O104 H4 str H112180282
Subsystem of AGORA2 Escherichia coli O104 H4 str H112180282, a genome-scale metabolic model of Escherichia coli O104 H4 str H112180282, version 2.01. It holds 41 reactions and 20 genes.

reaction | equation | compartment | EC | gene rule | PMID
ATPS4pp: ATP synthase (four protons for one ATP), periplasmatic | ADP [cytosol] + 4 H+ [periplasm] + phosphate [cytosol] => ATP [cytosol] + H2O [cytosol] + 3 H+ [cytosol] | several | - | - | -
CYTBDpp: cytochrome oxidase bd (ubiquinol-8: 2 protons), periplasmatic | 2 H+ [cytosol] + 0.5 O2 [cytosol] + Ubiquinol-8 [cytosol] => H2O [cytosol] + 2 H+ [periplasm] + Ubiquinone-8 [cytosol] | several | - | - | -
FDH2pp: formate dehydrogenase (quinone-8: 2 protons), periplasmatic | Formate [cytosol] + 3 H+ [cytosol] + Ubiquinone-8 [cytosol] => CO2 [cytosol] + 2 H+ [periplasm] + Ubiquinol-8 [cytosol] | several | - | - | -
FDMO: FMNH2-dependent monooxygenase | Reduced FMN + Isethionic acid + O2 => FMN + glycolaldehyde + H2O + H+ + Sulfite | cytosol | 1.14.14.5 | WP_000055996.1 or I1C_RS0106530 | -
FDMO2: FMNH2-dependent monooxygenase (methanesulfonate) | Reduced FMN + methanesulfonate + O2 => formaldehyde + FMN + H2O + H+ + Sulfite | cytosol | 1.14.14.34, 1.14.14.5, 1.14.14. | WP_000055996.1 or I1C_RS0106530 | -
FDMO3: FMNH2-dependent monooxygenase (ethanesulfonate) | ethanesulfonate + Reduced FMN + O2 => Acetaldehyde + FMN + H2O + H+ + Sulfite | cytosol | - | I1C_RS0106530 or WP_000055996.1 | -
FDMO4: FMNH2-dependent monooxygenase (butanesulfonate) | butanesulfonate + Reduced FMN + O2 => Butanal + FMN + H2O + H+ + Sulfite | cytosol | 1.14.14.5 | WP_000055996.1 or I1C_RS0106530 | -
FDMO5: FMN-dependent monooxygenase (hexanesulfonate) | Reduced FMN + hexanesulfonate + O2 => FMN + H2O + H+ + hexanal + Sulfite | cytosol | - | I1C_RS0106530 or WP_000055996.1 | -
FDMO6: FMNH2-dependent monooxygenase (sulfoacetate) | Reduced FMN + O2 + sulfoacetate => FMN + glyoxylate + H2O + H+ + Sulfite | cytosol | - | WP_000055996.1 or I1C_RS0106530 | -
FE2DH: Fe2 NAD oxidoreductase | 2 Fe2+ + H+ + NAD+ <=> 2 Fe3+ + NADH | cytosol | - | I1C_RS0105895 | -
bio1 | 0.0030965 10-Formyltetrahydrofolate + 0.0030965 2-Demethylmenaquinone 8 + 0.0030965 5-Methyltetrahydrofolate + 0.0030965 acyl carrier protein + 0.025011 Peptidoglycan polymer (n subunits) + 0.0030965 Adenosylcobalamin + 0.42793 L-alanine + 0.0030965 S-Adenosyl-L-methionine + 0.2467 L-arginine + 0.20083 L-asparagine + 0.20083 L-aspartate + 40.1102 ATP + 0.0030965 calcium(2+) + 0.0030965 Chloride + 0.010648 cardiolipin (tetraoctadecanoyl, n-C18:0) + 0.010648 cardiolipin (14-methyl-hexadecanoyl, anteiso-C17) + 0.010648 cardiolipin (15-methyl-hexadecanoyl, iso-C17) + 0.0030965 CoA + 0.0030965 Co2+ + 0.025011 core oligosaccharide lipid A + 0.084104 CTP + 0.0030965 Cu2+ + 0.076147 L-cysteine + 0.015828 dATP + 0.016213 dCTP + 0.016213 dGTP + DNA replication + 0.02504 dTDP-L-rhamnose + 0.015828 dTTP + 0.0030965 FAD + 0.0030965 Fe2+ + 0.0030965 Fe3+ + 0.21909 L-glutamine + 0.21909 L-glutamate + 0.50987 Glycine + 0.0030965 Reduced glutathione + 0.13541 GTP + 35.5403 H2O + 0.079264 L-histidine + 0.2418 L-isoleucine + 0.0030965 potassium + 0.02504 KDO(2)-lipid IV(A) with laurate + 0.37539 L-leucine + 0.28544 L-lysine + 0.1278 L-methionine + 0.0030965 magnesium + 0.0030965 Mn2+ + 0.0030965 Menaquinone 8 + 0.0030965 NAD+ + 0.0030965 NADP+ + 0.010648 phosphatidylethanolamine (dioctadecanoyl, n-C18:0) + 0.010648 Phosphatidylethanolamine (14-methyl-hexadecanoyl, anteiso-C17) + 0.010648 Phosphatidylethanolamine (15-methyl-hexadecanoyl, iso-C17) + 0.010648 Phosphatidylglycerol (dioctadecanoyl, n-C18:0) + 0.010648 Phosphatidylglycerol (14-methyl-hexadecanoyl, anteiso-C17) + 0.010648 Phosphatidylglycerol (15-methyl-hexadecanoyl, iso-C17) + 0.15452 L-phenylalanine + 0.0030965 Protoheme + 0.18435 L-proline + Protein biosynthesis + 0.0030965 Putrescine + 0.0030965 Pyridoxal 5-phosphate + 0.0030965 Ubiquinone-8 + 0.0030965 Riboflavin + RNA transcription + 0.17946 L-serine + 0.0030965 Siroheme + 0.0030965 sulfate + 0.0030965 Spermidine + 0.0030965 5,6,7,8-Tetrahydrofolate + 0.0030965 Thiamine diphosphate + 0.21107 L-threonine + 0.047202 L-tryptophan + 0.12068 L-tyrosine + 0.025011 Undecaprenyl diphosphate + 0.090832 UTP + 0.35223 L-valine + 0.0030965 Zinc => 0.025011 Peptidoglycan polymer (n-1 subunits) + 40 ADP + 0.0030965 apoprotein + Produced biomass + 0.0030965 Cobinamide + 0.0030965 5,6-Dimethylbenzimidazole + 40 H+ + 39.9969 phosphate + 0.4846 Diphosphate | cytosol | - | - | -
FLVRx: flavin reductase (NAD) | H+ + NADH + Riboflavin => NAD+ + Reduced riboflavin | cytosol | 1.5.1.36, 1.5.1.41 | I1C_RS0104300 | -
FRDO: frdo | Reduced ferredoxin + NADP+ => Oxidized ferredoxin + H+ + NADPH | cytosol | 1.18.1.2 | WP_001287005.1 or I1C_RS0124570 or WP_000796320.1 | -
HYD4: hydrogen:ferredoxin oxidoreductase | Reduced ferredoxin => Oxidized ferredoxin + Hydrogen | cytosol | 1.12.7.2 | - | -
HYD1pp: hydrogenase (ubiquinone-8: 2 protons), periplasmatic | Hydrogen [cytosol] + 2 H+ [cytosol] + Ubiquinone-8 [cytosol] => 2 H+ [periplasm] + Ubiquinol-8 [cytosol] | several | - | - | -
HYD2pp: Hydrogenase (menaquinone8: 2 protons), periplasmatic | Hydrogen [cytosol] + 2 H+ [cytosol] + Menaquinone 8 [cytosol] => 2 H+ [periplasm] + Menaquinol 8 [cytosol] | several | - | - | -
CYOmqpp: Cytochrome oxidase, proton pump (Menaquinol), periplasmatic | 4 H+ [cytosol] + Menaquinol 8 [cytosol] + 0.5 O2 [cytosol] => H2O [cytosol] + 4 H+ [periplasm] + Menaquinone 8 [cytosol] | several | - | - | -
NADH10: NADH dehydrogenase (menaquinone-8 & 0 protons) | H+ + Menaquinone 8 + NADH => Menaquinol 8 + NAD+ | cytosol | 1.6.5.3 | WP_000211045.1 or I1C_RS0108340 | -
CYTBD2pp: cytochrome oxidase bd (menaquinol-8: 2 protons), periplasmatic | 2 H+ [cytosol] + Menaquinol 8 [cytosol] + 0.5 O2 [cytosol] => H2O [cytosol] + 2 H+ [periplasm] + Menaquinone 8 [cytosol] | several | - | - | -
DMSOR1: Dimethyl sulfoxide reductase (Menaquinol 8) | Dimethyl sulfoxide + Menaquinol 8 => Dimethyl sulfide + H2O + Menaquinone 8 | cytosol | 1.8.5.3 | (I1C_RS0110670 or I1C_RS0106320) and I1C_RS0106325 and I1C_RS0106315 | -
DMSORmqpp: Dimethyl sulfoxide reductase (Menaquinol), periplasmatic | Dimethyl sulfoxide [periplasm] + Menaquinol 8 [cytosol] => Dimethyl sulfide [periplasm] + H2O [periplasm] + Menaquinone 8 [cytosol] | several | - | - | -
NO2rPmqpp: Ammonia-forming cytochrome c nitrite reductase, periplasmic (Menaquinol), periplasmatic | 2 H+ [periplasm] + 3 Menaquinol 8 [cytosol] + Nitrite [periplasm] => 2 H2O [periplasm] + 3 Menaquinone 8 [cytosol] + Ammonium [periplasm] | several | - | - | -
NO3R2pp: Nitrate reductase (Menaquinol-8), periplasmatic | 2 H+ [cytosol] + Menaquinol 8 [cytosol] + Nitrate [cytosol] => H2O [cytosol] + 2 H+ [periplasm] + Menaquinone 8 [cytosol] + Nitrite [cytosol] | several | - | - | -
NTRIR2x: nitrite Reductase (NADH) | 5 H+ + 3 NADH + Nitrite => 2 H2O + 3 NAD+ + Ammonium | cytosol | 1.7.1.15 | 1038927.6.3093_51.peg | -
NTRIR2y: Nitrite reductase (NADP) | 5 H+ + 3 NADPH + Nitrite => 2 H2O + 3 NADP+ + Ammonium | cytosol | 1.7.1.4 | 1038927.6.3093_51.peg | -
NTRIR5: Cytochrome c nitrite reductase | 6 Ferricytochrome c + 2 H2O + Ammonium <=> 6 Ferrocytochrome C + 8 H+ + Nitrite | cytosol | 1.7.2.2 | I1C_RS0125355 | -
NO3rPmqpp: Respiratory nitrate reductase, periplasmic (Menaquinol), periplasmatic | Menaquinol 8 [cytosol] + Nitrate [periplasm] => H2O [periplasm] + Menaquinone 8 [cytosol] + Nitrite [periplasm] | several | - | - | -
NO2rPuqpp: Ammonia-forming cytochrome c nitrite reductase, periplasmic (Ubiquinol), periplasmatic | 2 H+ [periplasm] + Nitrite [periplasm] + 3 Ubiquinol-8 [cytosol] => 2 H2O [periplasm] + Ammonium [periplasm] + 3 Ubiquinone-8 [cytosol] | several | - | - | -
TMAOR1: Trimethylamine N-oxide reductase (menaquinol 8) | H+ + Menaquinol 8 + Trimethylamine N-oxide => H2O + Menaquinone 8 + trimethylamine | cytosol | 1.6.6.9 | I1C_RS0106325 and (I1C_RS0110670 or I1C_RS0106320) and I1C_RS0106315 | -
TMAOR1epp: Trimethylamine N-oxide reductase menaquinol 8 (extracellular) irreversible, periplasmatic | H+ [periplasm] + Menaquinol 8 [cytosol] + Trimethylamine N-oxide [periplasm] => H2O [periplasm] + Menaquinone 8 [cytosol] + trimethylamine [periplasm] | several | - | - | -
TMAOR2epp: Trimethylamine N-oxide reductase demethylmenaquinol 8 (extracellular), periplasmatic | 2-Demethylmenaquinol 8 [cytosol] + H+ [periplasm] + Trimethylamine N-oxide [periplasm] <=> 2-Demethylmenaquinone 8 [cytosol] + H2O [periplasm] + trimethylamine [periplasm] | several | - | - | -
HYD3: Hydrogenase (Demethylmenaquinone-8: 2 protons) | 2-Demethylmenaquinone 8 + Hydrogen => 2-Demethylmenaquinol 8 | cytosol | 1.12.99.6 | (I1C_RS0119480 or I1C_RS0106715) and (I1C_RS0106720 or I1C_RS0119465) | -
DMSOR2: Dimethyl sulfoxide reductase (Demethylmenaquinol 8) | 2-Demethylmenaquinol 8 + Dimethyl sulfoxide => 2-Demethylmenaquinone 8 + Dimethyl sulfide + H2O | cytosol | 1.8.5.3 | I1C_RS0106315 and (I1C_RS0110670 or I1C_RS0106320) and I1C_RS0106325 | -
NADH9: NADH dehydrogenase (demethylmenaquinone-8 & 0 protons) | 2-Demethylmenaquinone 8 + H+ + NADH => 2-Demethylmenaquinol 8 + NAD+ | cytosol | 1.6.5.3 | WP_000211045.1 or I1C_RS0108340 | -
DMSORdmqpp: Dimethyl sulfoxide reductase (2-demethylmenaquinone), periplasmatic | 2-Demethylmenaquinol 8 [cytosol] + Dimethyl sulfoxide [periplasm] => 2-Demethylmenaquinone 8 [cytosol] + Dimethyl sulfide [periplasm] + H2O [periplasm] | several | - | - | -
TMAOR2: Trimethylamine N-oxide reductase (demethylmenaquinol 8) | 2-Demethylmenaquinol 8 + H+ + Trimethylamine N-oxide => 2-Demethylmenaquinone 8 + H2O + trimethylamine | cytosol | 1.6.6.9 | I1C_RS0106315 and (I1C_RS0106320 or I1C_RS0110670) and I1C_RS0106325 | -
NADH5: NADH dehydrogenase (ubiquinone-8 ) | H+ + NADH + Ubiquinone-8 => NAD+ + Ubiquinol-8 | cytosol | 1.6.5.3 | I1C_RS0108340 or WP_000211045.1 | -
NADH6pp: NADH dehydrogenase (ubiquinone-8 & 3.5 protons), periplasmatic | 4.5 H+ [cytosol] + NADH [cytosol] + Ubiquinone-8 [cytosol] => 3.5 H+ [periplasm] + NAD+ [cytosol] + Ubiquinol-8 [cytosol] | several | - | - | -
NO3R1pp: Nitrate reductase (Ubiquinol-8), periplasmatic | 2 H+ [cytosol] + Nitrate [cytosol] + Ubiquinol-8 [cytosol] => H2O [cytosol] + 2 H+ [periplasm] + Nitrite [cytosol] + Ubiquinone-8 [cytosol] | several | - | - | -
NO3rPuqpp: Respiratory nitrate reductase, periplasmic (Ubiquinol), periplasmatic | Nitrate [periplasm] + Ubiquinol-8 [cytosol] => H2O [periplasm] + Nitrite [periplasm] + Ubiquinone-8 [cytosol] | several | - | - | -
SNG3PQOR: sn-glycerol 3-phosphate:quinone oxidoreductase | Glycerol 3-phosphate + Chinone <=> Dihydroxyacetone phosphate + Hydroquinone | cytosol | - | WP_000448139.1 | -